A KEGG organism pathway
Organism: Sphingomonas sp. AAP5 (Prokaryotes > Bacteria > Alphaproteobacteria > Sphingomonas)
Genes are placed on KEGG's reference pathway by orthology. The organism may not use every step.

Reaction sequence 1:
(1) Pyruvate => (S)-2-Acetolactate. (S)-2-Acetolactate + CO2 <=> 2 Pyruvate (R00226, EC 2.2.1.6). Catalysed by acetolactate synthase I/II/III large subunit: E2E30_07575, E2E30_07730; acetolactate synthase I/III small subunit: ilvN (E2E30_07735).
(2) (S)-2-Acetolactate <=> 3-Hydroxy-3-methyl-2-oxobutanoic acid (R05071, EC 1.1.1.86). Catalysed by ketol-acid reductoisomerase: ilvC (E2E30_07745).
(3) 3-Hydroxy-3-methyl-2-oxobutanoic acid => (R)-2,3-Dihydroxy-3-methylbutanoate. (R)-2,3-Dihydroxy-3-methylbutanoate + NADP+ <=> 3-Hydroxy-3-methyl-2-oxobutanoic acid + NADPH + H+ (R04440, EC 1.1.1.86). Catalysed by ketol-acid reductoisomerase: ilvC.
- Alternative to steps 2-3: (S)-2-Acetolactate => (R)-2,3-Dihydroxy-3-methylbutanoate. (R)-2,3-Dihydroxy-3-methylbutanoate + NADP+ <=> (S)-2-Acetolactate + NADPH + H+ (R04439, EC 1.1.1.86). Catalysed by ketol-acid reductoisomerase: ilvC.
(4) (R)-2,3-Dihydroxy-3-methylbutanoate => 3-Methyl-2-oxobutanoic acid. (R)-2,3-Dihydroxy-3-methylbutanoate <=> 3-Methyl-2-oxobutanoic acid + H2O (R04441, EC 4.2.1.9). Catalysed by dihydroxy-acid dehydratase: ilvD (E2E30_05855).
(5) 3-Methyl-2-oxobutanoic acid <=> L-Valine. L-Valine + 2-Oxoglutarate <=> 3-Methyl-2-oxobutanoic acid + L-Glutamate (R01214, EC 2.6.1.42). Catalysed by branched-chain amino acid aminotransferase: E2E30_03025.
(6) New starting compound: 2-Oxobutanoate => (S)-2-Aceto-2-hydroxybutanoate. Pyruvate + 2-Oxobutanoate <=> (S)-2-Aceto-2-hydroxybutanoate + CO2 (R08648, EC 2.2.1.6). Catalysed by acetolactate synthase I/II/III large subunit: E2E30_07575, E2E30_07730; acetolactate synthase I/III small subunit: ilvN.
(7) (S)-2-Aceto-2-hydroxybutanoate <=> (R)-3-Hydroxy-3-methyl-2-oxopentanoate (R05069, EC 1.1.1.86). Catalysed by ketol-acid reductoisomerase: ilvC.
(8) (R)-3-Hydroxy-3-methyl-2-oxopentanoate => (R)-2,3-Dihydroxy-3-methylpentanoate. (R)-2,3-Dihydroxy-3-methylpentanoate + NADP+ <=> (R)-3-Hydroxy-3-methyl-2-oxopentanoate + NADPH + H+ (R05068, EC 1.1.1.86). Catalysed by ketol-acid reductoisomerase: ilvC.
(9) (R)-2,3-Dihydroxy-3-methylpentanoate => (S)-3-Methyl-2-oxopentanoic acid. (R)-2,3-Dihydroxy-3-methylpentanoate <=> (S)-3-Methyl-2-oxopentanoic acid + H2O (R05070, EC 4.2.1.9). Catalysed by dihydroxy-acid dehydratase: ilvD.
(10) (S)-3-Methyl-2-oxopentanoic acid <=> L-Isoleucine. L-Isoleucine + 2-Oxoglutarate <=> (S)-3-Methyl-2-oxopentanoic acid + L-Glutamate (R02199, EC 2.6.1.42). Catalysed by branched-chain amino acid aminotransferase: E2E30_03025.

Reaction sequence 2:
(1) Oxaloacetate + Acetyl-CoA => Citrate. Citrate + CoA <=> Acetyl-CoA + H2O + Oxaloacetate (R00351, EC 2.3.3.1). Catalysed by citrate synthase: E2E30_03240.
(2) Citrate => Isocitrate. Citrate <=> cis-Aconitate + H2O (R01325, EC 4.2.1.3). Catalysed by aconitate hydratase A / 2-methylisocitrate dehydratase: acnA (E2E30_10415). Then: Isocitrate <=> cis-Aconitate + H2O (R01900, EC 4.2.1.3). Catalysed by aconitate hydratase A / 2-methylisocitrate dehydratase: acnA. Alternatively: Citrate <=> Isocitrate (R01324, EC 4.2.1.3). Catalysed by aconitate hydratase A / 2-methylisocitrate dehydratase: acnA.
(3) Isocitrate => 2-Oxoglutarate. Isocitrate + NADP+ <=> Oxalosuccinate + NADPH + H+ (R01899, EC 1.1.1.42). Catalysed by isocitrate dehydrogenase: E2E30_07010. Then: Oxalosuccinate <=> 2-Oxoglutarate + CO2 (R00268, EC 1.1.1.42). Catalysed by isocitrate dehydrogenase: E2E30_07010. Alternatively: Isocitrate + NADP+ <=> 2-Oxoglutarate + CO2 + NADPH + H+ (R00267, EC 1.1.1.42). Catalysed by isocitrate dehydrogenase: E2E30_07010.

Reaction sequence 3:
(1) L-Glutamate => N-Acetyl-L-glutamate. Acetyl-CoA + L-Glutamate <=> CoA + N-Acetyl-L-glutamate (R00259, EC 2.3.1.1). Catalysed by glutamate N-acetyltransferase / amino-acid N-acetyltransferase: argJ (E2E30_02045).
(2) N-Acetyl-L-glutamate => N-Acetyl-L-glutamate 5-phosphate. ATP + N-Acetyl-L-glutamate <=> ADP + N-Acetyl-L-glutamate 5-phosphate (R02649, EC 2.7.2.8). Catalysed by acetylglutamate kinase: argB (E2E30_16125).
(3) N-Acetyl-L-glutamate 5-phosphate => N-Acetyl-L-glutamate 5-semialdehyde. N-Acetyl-L-glutamate 5-semialdehyde + Orthophosphate + NADP+ <=> N-Acetyl-L-glutamate 5-phosphate + NADPH + H+ (R03443, EC 1.2.1.38). Catalysed by N-acetyl-gamma-glutamyl-phosphate reductase: argC (E2E30_05745).
(4) N-Acetyl-L-glutamate 5-semialdehyde => N-Acetylornithine. N-Acetylornithine + 2-Oxoglutarate <=> N-Acetyl-L-glutamate 5-semialdehyde + L-Glutamate (R02283, EC 2.6.1.11). Catalysed by acetylornithine/N-succinyldiaminopimelate aminotransferase: E2E30_11000.
(5) N-Acetylornithine => L-Ornithine. N-Acetylornithine + H2O <=> Acetate + L-Ornithine (R00669, EC 3.5.1.16). Catalysed by acetylornithine deacetylase: argE (E2E30_07850). Alternatively: N-Acetylornithine + L-Glutamate <=> L-Ornithine + N-Acetyl-L-glutamate (R02282, EC 2.3.1.35). Catalysed by glutamate N-acetyltransferase / amino-acid N-acetyltransferase: argJ.

Reaction sequence 4:
(1) 3-Methyl-2-oxobutanoic acid + Acetyl-CoA => alpha-Isopropylmalate. alpha-Isopropylmalate + CoA <=> Acetyl-CoA + 3-Methyl-2-oxobutanoic acid + H2O (R01213, EC 2.3.3.13). Catalysed by 2-isopropylmalate synthase: leuA (E2E30_07760).
(2) alpha-Isopropylmalate => (2R,3S)-3-Isopropylmalate. alpha-Isopropylmalate <=> 2-Isopropylmaleate + H2O (R03968, EC 4.2.1.33). Catalysed by 3-isopropylmalate/(R)-2-methylmalate dehydratase large subunit: E2E30_04645, leuC (E2E30_07540); 3-isopropylmalate/(R)-2-methylmalate dehydratase small subunit: leuD (E2E30_04650), leuD (E2E30_07545). Then: (2R,3S)-3-Isopropylmalate <=> 2-Isopropylmaleate + H2O (R04001, EC 4.2.1.33). Catalysed by 3-isopropylmalate/(R)-2-methylmalate dehydratase large subunit: E2E30_04645, leuC; 3-isopropylmalate/(R)-2-methylmalate dehydratase small subunit: leuD.
(3) (2R,3S)-3-Isopropylmalate => 4-Methyl-2-oxopentanoate. (2R,3S)-3-Isopropylmalate + NAD+ <=> (2S)-2-Isopropyl-3-oxosuccinate + NADH + H+ (R04426, EC 1.1.1.85). Catalysed by 3-isopropylmalate dehydrogenase: leuB (E2E30_11075). Then: 4-Methyl-2-oxopentanoate + CO2 <=> (2S)-2-Isopropyl-3-oxosuccinate (R01652). Non-enzymatic.

Reaction sequence 5 (genes listed for only part of it):
(1) Pyruvate => (R)-2-Methylmalate. Reaction R07399. No gene is listed for this step.
(2) (R)-2-Methylmalate => 2-Methylmaleate. (R)-2-Methylmalate <=> 2-Methylmaleate + H2O (R03896, EC 4.2.1.35). Catalysed by 3-isopropylmalate/(R)-2-methylmalate dehydratase large subunit: E2E30_04645, leuC; 3-isopropylmalate/(R)-2-methylmalate dehydratase small subunit: leuD.
(3) 2-Methylmaleate => D-erythro-3-Methylmalate. 2-Methylmaleate + H2O <=> D-erythro-3-Methylmalate (R03898, EC 4.2.1.35). Catalysed by 3-isopropylmalate/(R)-2-methylmalate dehydratase large subunit: E2E30_04645, leuC; 3-isopropylmalate/(R)-2-methylmalate dehydratase small subunit: leuD.
(4) D-erythro-3-Methylmalate => 2-Oxobutanoate. 2-Oxobutanoate + CO2 + NADH + H+ <=> D-erythro-3-Methylmalate + NAD+ (R00994, EC 1.1.1.85). Catalysed by 3-isopropylmalate dehydrogenase: leuB.

Further reactions:
- L-Aspartate => 4-Phospho-L-aspartate. ATP + L-Aspartate <=> ADP + 4-Phospho-L-aspartate (R00480, EC 2.7.2.4). Catalysed by aspartate kinase: E2E30_16945.
- 4-Phospho-L-aspartate => L-Aspartate 4-semialdehyde. L-Aspartate 4-semialdehyde + Orthophosphate + NADP+ <=> 4-Phospho-L-aspartate + NADPH + H+ (R02291, EC 1.2.1.11). Catalysed by aspartate-semialdehyde dehydrogenase: E2E30_04045.
- Links 2-Oxoglutarate + L-Phenylalanine and L-Glutamate + Phenylpyruvate. L-Phenylalanine + 2-Oxoglutarate <=> Phenylpyruvate + L-Glutamate (R00694, EC 2.6.1.1). Catalysed by aspartate aminotransferase: E2E30_15755.
- Links 2-Oxoglutarate + L-Tyrosine and L-Glutamate + 3-(4-Hydroxyphenyl)pyruvate. L-Tyrosine + 2-Oxoglutarate <=> 3-(4-Hydroxyphenyl)pyruvate + L-Glutamate (R00734, EC 2.6.1.1). Catalysed by aspartate aminotransferase: E2E30_15755.
- 2-Oxoglutarate => Succinyl-CoA. 2-Oxoglutarate + CoA + NAD+ <=> Succinyl-CoA + CO2 + NADH + H+ (R08549, EC 1.2.1.105). Catalysed by 2-oxoglutarate dehydrogenase E1 component: E2E30_01205; dihydrolipoyl dehydrogenase: lpdA (E2E30_01215), lpdA (E2E30_06450); 2-oxoglutarate dehydrogenase E2 component (dihydrolipoamide succinyltransferase): odhB (E2E30_01210).
- 2-Oxoadipate => Glutaryl-CoA. 2-Oxoadipate + CoA + NAD+ <=> Glutaryl-CoA + CO2 + NADH + H+ (R01933, EC 1.2.1.-). Catalysed by dihydrolipoyl dehydrogenase: lpdA; 2-oxoglutarate dehydrogenase E2 component (dihydrolipoamide succinyltransferase): odhB.
- Pyruvate => Acetyl-CoA. Pyruvate + CoA + NAD+ <=> Acetyl-CoA + CO2 + NADH + H+ (R00209, EC 1.2.1.104). Catalysed by pyruvate dehydrogenase E1 component subunit alpha: pdhA (E2E30_08730); pyruvate dehydrogenase E1 component subunit beta: E2E30_08725; pyruvate dehydrogenase E1 component: E2E30_02290; dihydrolipoyl dehydrogenase: lpdA; pyruvate dehydrogenase E2 component (dihydrolipoyllysine-residue acetyltransferase): E2E30_06465.
- 3-Methyl-2-oxobutanoic acid => 2-Methylpropanoyl-CoA. 3-Methyl-2-oxobutanoic acid + CoA + NAD+ <=> 2-Methylpropanoyl-CoA + CO2 + NADH + H+ (R01210, EC 1.2.1.25). Catalysed by 2-oxoisovalerate dehydrogenase E1 component subunit alpha: E2E30_17955; 2-oxoisovalerate dehydrogenase E1 component subunit beta: E2E30_17960; dihydrolipoyl dehydrogenase: lpdA; 2-oxoisovalerate dehydrogenase E2 component (dihydrolipoyl transacylase): E2E30_17965.
- 2-Oxobutanoate <=> (S)-2-Aminobutanoate. (S)-2-Aminobutanoate + 2-Oxoglutarate <=> 2-Oxobutanoate + L-Glutamate (R10991, EC 2.6.1.42). Catalysed by branched-chain amino acid aminotransferase: E2E30_03025.
- (S)-3-Methyl-2-oxopentanoic acid => (S)-2-Methylbutanoyl-CoA. (S)-3-Methyl-2-oxopentanoic acid + CoA + NAD+ <=> (S)-2-Methylbutanoyl-CoA + CO2 + NADH + H+ (R03171, EC 1.2.1.25). Catalysed by 2-oxoisovalerate dehydrogenase E1 component subunit alpha: E2E30_17955; 2-oxoisovalerate dehydrogenase E1 component subunit beta: E2E30_17960; dihydrolipoyl dehydrogenase: lpdA; 2-oxoisovalerate dehydrogenase E2 component (dihydrolipoyl transacylase): E2E30_17965.
- Oxaloacetate <=> L-Aspartate. L-Aspartate + 2-Oxoglutarate <=> Oxaloacetate + L-Glutamate (R00355, EC 2.6.1.1). Catalysed by aspartate aminotransferase: E2E30_15755.
- alpha-Isopropylmalate => (2R,3S)-3-Isopropylmalate. (2R,3S)-3-Isopropylmalate <=> alpha-Isopropylmalate (R10170, EC 4.2.1.33). Catalysed by 3-isopropylmalate/(R)-2-methylmalate dehydratase large subunit: E2E30_04645, leuC; 3-isopropylmalate/(R)-2-methylmalate dehydratase small subunit: leuD.
- (2R,3S)-3-Isopropylmalate => 4-Methyl-2-oxopentanoate. (2R,3S)-3-Isopropylmalate + NAD+ <=> 4-Methyl-2-oxopentanoate + CO2 + NADH + H+ (R10052, EC 1.1.1.85). Catalysed by 3-isopropylmalate dehydrogenase: leuB.
- 4-Methyl-2-oxopentanoate <=> L-Leucine. L-Leucine + 2-Oxoglutarate <=> 4-Methyl-2-oxopentanoate + L-Glutamate (R01090, EC 2.6.1.42). Catalysed by branched-chain amino acid aminotransferase: E2E30_03025.
- 4-Methyl-2-oxopentanoate => 3-Methylbutanoyl-CoA. 4-Methyl-2-oxopentanoate + CoA + NAD+ <=> 3-Methylbutanoyl-CoA + CO2 + NADH + H+ (R01651, EC 1.2.1.25). Catalysed by 2-oxoisovalerate dehydrogenase E1 component subunit alpha: E2E30_17955; 2-oxoisovalerate dehydrogenase E1 component subunit beta: E2E30_17960; dihydrolipoyl dehydrogenase: lpdA; 2-oxoisovalerate dehydrogenase E2 component (dihydrolipoyl transacylase): E2E30_17965.
- 2-(2'-Methylthio)ethylmalic acid <=> 3-(2'-Methylthio)ethylmalic acid (R08620, EC 4.2.1.170). Catalysed by 3-isopropylmalate/(R)-2-methylmalate dehydratase large subunit: E2E30_04645, leuC.
- Links 2-Oxo-5-methylthiopentanoic acid and Homomethionine. 2-Oxo-5-methylthiopentanoic acid + L-Amino acid <=> Homomethionine + 2-Oxo acid (R08622, EC 2.6.1.-). Catalysed by branched-chain amino acid aminotransferase: E2E30_03025.
- 2-(3'-Methylthio)propylmalic acid <=> 3-(3'-Methylthio)propylmalic acid (R08624, EC 4.2.1.170). Catalysed by 3-isopropylmalate/(R)-2-methylmalate dehydratase large subunit: E2E30_04645, leuC.
- Links 2-Oxo-6-methylthiohexanoic acid and Dihomomethionine. 2-Oxo-6-methylthiohexanoic acid + L-Amino acid <=> Dihomomethionine + 2-Oxo acid (R08626, EC 2.6.1.-). Catalysed by branched-chain amino acid aminotransferase: E2E30_03025.
- 2-(4'-Methylthio)butylmalic acid <=> 3-(4'-Methylthio)butylmalic acid (R08628, EC 4.2.1.170). Catalysed by 3-isopropylmalate/(R)-2-methylmalate dehydratase large subunit: E2E30_04645, leuC.
- 2-(5'-Methylthio)pentylmalic acid <=> 3-(5'-Methylthio)pentylmalic acid (R08634, EC 4.2.1.170). Catalysed by 3-isopropylmalate/(R)-2-methylmalate dehydratase large subunit: E2E30_04645, leuC.
- 2-(6'-Methylthio)hexylmalic acid <=> 3-(6'-Methylthio)hexylmalic acid (R08641, EC 4.2.1.170). Catalysed by 3-isopropylmalate/(R)-2-methylmalate dehydratase large subunit: E2E30_04645, leuC.
- 2-(7'-Methylthio)heptylmalic acid <=> 3-(7'-Methylthio)heptylmalic acid (R08645, EC 4.2.1.170). Catalysed by 3-isopropylmalate/(R)-2-methylmalate dehydratase large subunit: E2E30_04645, leuC.

The pathway described above: 2-Oxocarboxylic acid metabolism - Sphingomonas sp. AAP5
KEGG pathway saap01210
Class: Pathway map

Modules complete in this genome:
- Valine/isoleucine biosynthesis, pyruvate => valine / 2-oxobutanoate => isoleucine (M00019)
- Ornithine biosynthesis, glutamate => ornithine (M00028)
- Citrate cycle, first carbon oxidation, oxaloacetate => 2-oxoglutarate (M00010)
- Citrate cycle, second carbon oxidation, 2-oxoglutarate => oxaloacetate (M00011)
- Leucine biosynthesis, 2-oxoisovalerate => 2-oxoisocaproate (M00432)
- Pyruvate oxidation, pyruvate => acetyl-CoA (M00307)
